Chitin hydrolysis in an organism or community that the file does not name
Subsystem of A. niger genome-scale model (opencobra/cobratoolbox), a genome-scale metabolic model of an organism or community that the file does not name. It holds 5 reactions.

1. Chitinase (Endochitinase) (297), EC 3.2.1.14
   Chitin + H2O => N-Acetyl-D-glucosamine  (cytoplasm)

2. N-acetylglucosamine deacetylase (299), EC 3.5.1.33
   H2O + N-Acetyl-D-glucosamine => Acetate + D-Glucosamine  (cytoplasm)

3. Hexokinase (hxk) (300), EC 2.7.1.1
   ATP + D-Glucosamine => ADP + D-Glucosamine 6-phosphate  (cytoplasm)

4. N-Acetyl-beta-glucosaminidase (298), EC 3.2.1.52
   Chitin + H2O => N-Acetyl-D-glucosamine  (cytoplasm)

5. Chitin deacetylase (301), EC 3.5.1.41
   Chitin + H2O => Acetate + Chitosan  (cytoplasm)